One subsystem of AGORA2 Escherichia coli PA40, a genome-scale metabolic model of Escherichia coli PA40, version 2.01: 190 reactions and 30 genes (part 1 of 2).

- 14-methyl-hexa-decanoyl-ACP + CoA <=> acyl carrier protein + fa12coa,Anteiso-C17:0 CoA Anteisoheptadecanoyl-CoA in the cytosol. 14-methyl-hexa-decanoyl-ACP[acyl-carrier-protein] transferase (EC 2.3.1.180), encoded by BE99_RS17210 or BE99_RS18575 or BE99_RS29855.
- 2-methylbutanoyl-CoA(4-) + acyl carrier protein <=> 2-methylbutanoyl-ACP,2-methylbutyryl-ACP + CoA in the cytosol. 2-methylbutanoyl-CoA[acyl-carrier-protein] transferase (EC 2.3.1.180), encoded by BE99_RS17210 or BE99_RS18575 or BE99_RS29855.
- 12-methyl-tetra-decanoyl-ACP + CoA <=> acyl carrier protein + fa4coa,Anteiso-C15:0 CoA Anteisopentadecanoyl-CoA in the cytosol. 12-methyl-tetra-decanoyl-ACP[acyl-carrier-protein] transferase (EC 2.3.1.180), encoded by BE99_RS18575 or BE99_RS29855 or BE99_RS17210.
- acyl carrier protein + isobutyryl-CoA(4-) <=> 2-methylpropionyl-ACP,isobutyryl-ACP + CoA in the cytosol. 2-methylpropionyl-CoA[acyl-carrier-protein] transferase (EC 2.3.1.180), encoded by BE99_RS29855 or BE99_RS18575 or BE99_RS17210.
- 14-methyl-pentadecanoyl-ACP + CoA <=> acyl carrier protein + fa6coa,Iso-C16:0 CoA Isohexadecanoyl-CoA in the cytosol. 14-methyl-pentadecanoyl-ACP[acyl-carrier-protein] transferase (EC 2.3.1.180), encoded by BE99_RS17210 or BE99_RS29855 or BE99_RS18575.
- 15-methyl-hexa-decanoyl-ACP + CoA <=> acyl carrier protein + fa11coa, Iso-C17:0 CoA Isoheptadecanoyl-CoA in the cytosol. 15-methyl-hexa-decanoyl-ACP[acyl-carrier-protein] transferase (EC 2.3.1.180), encoded by BE99_RS17210 or BE99_RS18575 or BE99_RS29855.
- 13-methyl-tetra-decanoyl-ACP + CoA <=> acyl carrier protein + fa3coa,Iso-C15:0 CoA Isopentadecanoyl-CoA in the cytosol. 13-methyl-tetra-decanoyl-ACP[acyl-carrier-protein] transferase (EC 2.3.1.180), encoded by BE99_RS29855 or BE99_RS18575 or BE99_RS17210.
- 12-methyl-tridecanoyl-ACP + CoA <=> acyl carrier protein + fa1coa,Iso-C14:0 CoA Isotetradecanoyl-CoA in the cytosol. 12-methyl-tridecanoyl-ACP[acyl-carrier-protein] transferase (EC 2.3.1.180), encoded by BE99_RS17210 or BE99_RS29855 or BE99_RS18575.
- acyl carrier protein + Isovaleryl-CoA <=> 3-methylbutanoyl-ACP,isovaleryl-ACP + CoA in the cytosol. 3-methylbutanoyl-CoA[acyl-carrier-protein] transferase (EC 2.3.1.180), encoded by BE99_RS18575 or BE99_RS29855 or BE99_RS17210.
- CoA + Palmitoyl-ACP (n-C16:0ACP) <=> acyl carrier protein + Palmitoyl-CoA (n-C16:0CoA) in the cytosol. hexadecanoyl-ACP[acyl-carrier-protein] transferase (EC 2.3.1.180), encoded by BE99_RS29855 or BE99_RS18575 or BE99_RS17210.
- CoA + Octadecanoyl-ACP (n-C18:0ACP) <=> acyl carrier protein + Stearoyl-CoA (n-C18:0CoA) in the cytosol. stearyl-ACP[acyl-carrier-protein] transferase (EC 2.3.1.180), encoded by BE99_RS29855 or BE99_RS18575 or BE99_RS17210.
- CoA + Myristoyl-ACP (n-C14:0ACP) <=> acyl carrier protein + Tetradecanoyl-CoA (n-C14:0CoA) in the cytosol. tetradecanoyl-ACP[acyl-carrier-protein] transferase (EC 2.3.1.180), encoded by BE99_RS17210 or BE99_RS29855 or BE99_RS18575.
- 1-tetradecanoyl-sn-glycerol 3-phosphate + Tetradecanoyl-CoA (n-C14:0CoA) => CoA + 1,2-ditetradecanoyl-sn-glycerol 3-phosphate in the cytosol. myristoyl-1-acylglycerol-3-phosphate O-acyltransferase (EC 2.3.1.51), encoded by BE99_RS06440.
- CTP + H+ + 1,2-ditetradecanoyl-sn-glycerol 3-phosphate => CDP-1,2-ditetradecanoylglycerol + Diphosphate in the cytosol. CDP-diacylglycerol synthetase (n-C14:0) (EC 2.7.7.41), encoded by BE99_RS23400 or BE99_RS15285.
- CDP-1,2-ditetradecanoylglycerol + H2O => CMP + 2 H+ + 1,2-ditetradecanoyl-sn-glycerol 3-phosphate in the cytosol. CDP-Diacylglycerol pyrophostatase (n-C14:0) (EC 3.6.1.26), encoded by BE99_RS01870.
- CDP-1,2-ditetradecanoylglycerol + Glycerol 3-phosphate => CMP + H+ + Phosphatidylglycerophosphate (ditetradecanoyl, n-C14:0) in the cytosol. Phosphatidylglycerol synthase (n-C14:0) (EC 2.7.8.5), encoded by BE99_RS15290 or BE99_RS12420.
- H2O + Phosphatidylglycerophosphate (ditetradecanoyl, n-C14:0) => Phosphatidylglycerol (ditetradecanoyl, n-C14:0) + phosphate in the cytosol. phosphatidylglycerol phosphate phosphatase (n-C14:0) (EC 3.1.3.27), encoded by BE99_RS21935 or BE99_RS15810.
- 2 Phosphatidylglycerol (ditetradecanoyl, n-C14:0) <=> cardiolipin (tetratetradecanoyl, n-C14:0) + Glycerol in the cytosol. myristoyl-cardiolipin synthase (EC 2.7.8.-), encoded by BE99_RS16130 or BE99_RS20150.
- 2 Phosphatidylglycerol (dihexadecanoyl, n-C16:0) <=> cardiolipin (tetrahexadecanoyl, n-C16:0) + Glycerol in the cytosol. palmitoyl-cardiolipin synthase (EC 2.7.8.-), encoded by BE99_RS16130 or BE99_RS20150.
- 2 Phosphatidylglycerol (dioctadecanoyl, n-C18:0) <=> cardiolipin (tetraoctadecanoyl, n-C18:0) + Glycerol in the cytosol. stearoyl-cardiolipin synthase (EC 2.7.8.-), encoded by BE99_RS16130 or BE99_RS20150.
- 2 Phosphatidylglycerol (12-methyl-tetradecanoyl, anteiso-C15) <=> cardiolipin (12-methyl-tetradecanoyl, anteiso-C15) + Glycerol in the cytosol. anteisopentadecanoyl-cardiolipin synthase (EC 2.7.8.-), encoded by BE99_RS16130 or BE99_RS20150.
- 2 Phosphatidylglycerol (14-methyl-hexadecanoyl, anteiso-C17) <=> cardiolipin (14-methyl-hexadecanoyl, anteiso-C17) + Glycerol in the cytosol. anteisoheptadecanoyl-cardiolipin synthase (EC 2.7.8.-), encoded by BE99_RS20150 or BE99_RS16130.
- 2 Phosphatidylglycerol (12-methyltridecanoyl, iso-C14) <=> cardiolipin (12-methyl-tridecanoyl, iso-C14) + Glycerol in the cytosol. isotetradecanoyl-cardiolipin synthase (EC 2.7.8.-), encoded by BE99_RS20150 or BE99_RS16130.
- 2 Phosphatidylglycerol (13-methyltetradecanoyl, iso-C15) <=> cardiolipin (13-methyl-tetradecanoyl, iso-C15) + Glycerol in the cytosol. isopentadecanoyl-cardiolipin synthase (EC 2.7.8.-), encoded by BE99_RS16130 or BE99_RS20150.
- 2 Phosphatidylglycerol (14-methylpentadecanoyl, iso-C16) <=> cardiolipin (14-methyl-pentadecanoyl, iso-C16) + Glycerol in the cytosol. isohexadecanoyl-cardiolipin synthase (EC 2.7.8.-), encoded by BE99_RS20150 or BE99_RS16130.
- 2 Phosphatidylglycerol (15-methyl-hexadecanoyl, iso-C17) <=> cardiolipin (15-methyl-hexadecanoyl, iso-C17) + Glycerol in the cytosol. isoheptadecanoyl-cardiolipin synthase (EC 2.7.8.-), encoded by BE99_RS16130 or BE99_RS20150.
- Glycerol + NAD+ => glycerone + H+ + NADH in the cytosol. Glycerol dehydrogenase (EC 1.1.1.6), encoded by BE99_RS01715 or BE99_RS21125.
- ATP + Glycerol => ADP + Glycerol 3-phosphate + H+ in the cytosol. Glycerol Kinase (EC 2.7.1.30), encoded by BE99_RS01830.
- Dodecanoyl-ACP (n-C12:0ACP) + Glycerol 3-phosphate => 1-acyl-sn-glycerol 3-phosphate(2-) + acyl carrier protein in the cytosol. glycerol-3-phosphate acyltransferase (C12:0) (EC 2.3.1.15), encoded by BE99_RS01215 or (BE99_RS06255 and BE99_RS17220).
- 1-acyl-sn-glycerol 3-phosphate(2-) + Dodecanoyl-ACP (n-C12:0ACP) => acyl carrier protein + 1,2-didodecanoyl-sn-glycerol 3-phosphate in the cytosol. 1-tetradecanoyl-sn-glycerol 3-phosphate O-acyltransferase (n-C12:0) (EC 2.3.1.51), encoded by BE99_RS06440.
- CTP + H+ + 1,2-didodecanoyl-sn-glycerol 3-phosphate => CDP-1,2-didodecanoylglycerol + Diphosphate in the cytosol. CDP-diacylglycerol synthetase (n-C12:0) (EC 2.7.7.41), encoded by BE99_RS15285 or BE99_RS23400.
- CDP-1,2-didodecanoylglycerol + H2O => CMP + 2 H+ + 1,2-didodecanoyl-sn-glycerol 3-phosphate in the cytosol. CDP-Diacylglycerol pyrophostatase (n-C12:0) (EC 3.6.1.26), encoded by BE99_RS01870.
- CDP-1,2-didodecanoylglycerol + Glycerol 3-phosphate => CMP + H+ + Phosphatidylglycerophosphate (didodecanoyl, n-C12:0) in the cytosol. Phosphatidylglycerol synthase (n-C12:0) (EC 2.7.8.5), encoded by BE99_RS15290 or BE99_RS12420.
- H2O + Phosphatidylglycerophosphate (didodecanoyl, n-C12:0) => Phosphatidylglycerol (didodecanoyl, n-C12:0) + phosphate in the cytosol. phosphatidylglycerol phosphate phosphatase (n-C14:0) (EC 3.1.3.27), encoded by BE99_RS21935 or BE99_RS15810.
- CDP-1,2-didodecanoylglycerol + L-serine => CMP + H+ + phosphatidylserine (didodecanoyl, n-C12:0) in the cytosol. Phosphatidylserine syntase (n-C12:0) (EC 2.7.8.8), encoded by BE99_RS08510.
- H+ + phosphatidylserine (didodecanoyl, n-C12:0) => CO2 + phosphatidylethanolamine (didodecanoyl, n-C12:0) in the cytosol. Phosphatidylserine decarboxylase (n-C12:0) (EC 4.1.1.65), encoded by BE99_RS00530.
- 1-acyl-sn-glycerol 3-phosphate(2-) + H2O => laurate + Glycerol 3-phosphate + H+ in the cytosol. Lysophospholipase L1 (2-acylglycerophosphotidate, n-C12:0) (EC 3.1.1.5), encoded by BE99_RS02345.
- Glycerol 3-phosphate + Myristoyl-ACP (n-C14:0ACP) => 1-tetradecanoyl-sn-glycerol 3-phosphate + acyl carrier protein in the cytosol. glycerol-3-phosphate acyltransferase (C14:0) (EC 2.3.1.15), encoded by BE99_RS01215 or (BE99_RS06255 and BE99_RS17220).
- 1-tetradecanoyl-sn-glycerol 3-phosphate + Myristoyl-ACP (n-C14:0ACP) => acyl carrier protein + 1,2-ditetradecanoyl-sn-glycerol 3-phosphate in the cytosol. 1-tetradecanoyl-sn-glycerol 3-phosphate O-acyltransferase (n-C14:0) (EC 2.3.1.51), encoded by BE99_RS06440.
- 1-tetradecanoyl-sn-glycerol 3-phosphate + H2O => Glycerol 3-phosphate + H+ + tetradecanoate (n-C14:0) in the cytosol. Lysophospholipase L1 (2-acylglycerophosphotidate, n-C14:0) (EC 3.1.1.5), encoded by BE99_RS02345.
- Glycerol 3-phosphate + cis-tetradec-7-enoyl-[acyl-carrier protein] (n-C14:1) => 1-tetradec-7-enoyl-sn-glycerol 3-phosphate + acyl carrier protein in the cytosol. glycerol-3-phosphate acyltransferase (C14:1) (EC 2.3.1.15), encoded by BE99_RS01215 or (BE99_RS06255 and BE99_RS17220).
- 1-tetradec-7-enoyl-sn-glycerol 3-phosphate + cis-tetradec-7-enoyl-[acyl-carrier protein] (n-C14:1) => acyl carrier protein + 1,2-ditetradec-7-enoyl-sn-glycerol 3-phosphate in the cytosol. 1-tetradec-7-enoyl-sn-glycerol 3-phosphate O-acyltransferase (n-C14:1) (EC 2.3.1.51), encoded by BE99_RS06440.
- CTP + H+ + 1,2-ditetradec-7-enoyl-sn-glycerol 3-phosphate => CDP-1,2-ditetradec-7-enoylglycerol + Diphosphate in the cytosol. CDP-diacylglycerol synthetase (n-C14:1) (EC 2.7.7.41), encoded by BE99_RS15285 or BE99_RS23400.
- CDP-1,2-ditetradec-7-enoylglycerol + H2O => CMP + 2 H+ + 1,2-ditetradec-7-enoyl-sn-glycerol 3-phosphate in the cytosol. CDP-Diacylglycerol pyrophostatase (n-C14:1) (EC 3.6.1.26), encoded by BE99_RS01870.
- CDP-1,2-ditetradec-7-enoylglycerol + Glycerol 3-phosphate => CMP + H+ + Phosphatidylglycerophosphate (ditetradec-7-enoyl, n-C14:1) in the cytosol. Phosphatidylglycerol synthase (n-C14:1) (EC 2.7.8.5), encoded by BE99_RS15290 or BE99_RS12420.
- H2O + Phosphatidylglycerophosphate (ditetradec-7-enoyl, n-C14:1) => Phosphatidylglycerol (ditetradec-7-enoyl, n-C14:1) + phosphate in the cytosol. phosphatidylglycerol phosphate phosphatase (n-C14:1) (EC 3.1.3.27), encoded by BE99_RS21935 or BE99_RS15810.
- CDP-1,2-ditetradec-7-enoylglycerol + L-serine => CMP + H+ + phosphatidylserine (ditetradec-7-enoyl, n-C14:1) in the cytosol. Phosphatidylserine syntase (n-C14:1) (EC 2.7.8.8), encoded by BE99_RS08510.
- H+ + phosphatidylserine (ditetradec-7-enoyl, n-C14:1) => CO2 + phosphatidylethanolamine (ditetradec-7-enoyl, n-C14:1) in the cytosol. Phosphatidylserine decarboxylase (n-C14:1) (EC 4.1.1.65), encoded by BE99_RS00530.
- 1-tetradec-7-enoyl-sn-glycerol 3-phosphate + H2O => Glycerol 3-phosphate + H+ + tetradecenoate (n-C14:1) in the cytosol. Lysophospholipase L1 (2-acylglycerophosphotidate, n-C14:1) (EC 3.1.1.5), encoded by BE99_RS02345.
- Glycerol 3-phosphate + Palmitoyl-ACP (n-C16:0ACP) => 1-hexadecanoyl-sn-glycerol 3-phosphate + acyl carrier protein in the cytosol. glycerol-3-phosphate acyltransferase (C16:0) (EC 2.3.1.15), encoded by BE99_RS01215 or (BE99_RS06255 and BE99_RS17220).
- 1-hexadecanoyl-sn-glycerol 3-phosphate + Palmitoyl-CoA (n-C16:0CoA) => CoA + 1,2-dihexadecanoyl-sn-glycerol 3-phosphate in the cytosol. palmitoyl-1-acylglycerol-3-phosphate O-acyltransferase (EC 2.3.1.51), encoded by BE99_RS06440.
- CTP + H+ + 1,2-dihexadecanoyl-sn-glycerol 3-phosphate => CDP-1,2-dihexadecanoylglycerol + Diphosphate in the cytosol. CDP-diacylglycerol synthetase (n-C16:0) (EC 2.7.7.41), encoded by BE99_RS15285 or BE99_RS23400.
- CDP-1,2-dihexadecanoylglycerol + H2O => CMP + 2 H+ + 1,2-dihexadecanoyl-sn-glycerol 3-phosphate in the cytosol. CDP-Diacylglycerol pyrophostatase (n-C16:0) (EC 3.6.1.26), encoded by BE99_RS01870.
- CDP-1,2-dihexadecanoylglycerol + Glycerol 3-phosphate => CMP + H+ + Phosphatidylglycerophosphate (dihexadecanoyl, n-C16:0) in the cytosol. Phosphatidylglycerol synthase (n-C16:0) (EC 2.7.8.5), encoded by BE99_RS12420 or BE99_RS15290.
- H2O + Phosphatidylglycerophosphate (dihexadecanoyl, n-C16:0) => Phosphatidylglycerol (dihexadecanoyl, n-C16:0) + phosphate in the cytosol. phosphatidylglycerol phosphate phosphatase (n-C16:0) (EC 3.1.3.27), encoded by BE99_RS21935 or BE99_RS15810.
- CDP-1,2-dihexadecanoylglycerol + L-serine => CMP + H+ + phosphatidylserine (dihexadecanoyl, n-C16:0) in the cytosol. Phosphatidylserine syntase (n-C16:0) (EC 2.7.8.8), encoded by BE99_RS08510.
- H+ + phosphatidylserine (dihexadecanoyl, n-C16:0) => CO2 + phosphatidylethanolamine (dihexadecanoyl, n-C16:0) in the cytosol. Phosphatidylserine decarboxylase (n-C16:0) (EC 4.1.1.65), encoded by BE99_RS00530.
- 1-hexadecanoyl-sn-glycerol 3-phosphate + Palmitoyl-ACP (n-C16:0ACP) => acyl carrier protein + 1,2-dihexadecanoyl-sn-glycerol 3-phosphate in the cytosol. 1-hexadecanoyl-sn-glycerol 3-phosphate O-acyltransferase (n-C16:0) (EC 2.3.1.51), encoded by BE99_RS06440.
- 1-hexadecanoyl-sn-glycerol 3-phosphate + H2O => Glycerol 3-phosphate + H+ + Hexadecanoate (n-C16:0) in the cytosol. Lysophospholipase L1 (2-acylglycerophosphotidate, n-C16:0) (EC 3.1.1.5), encoded by BE99_RS02345.
- Glycerol 3-phosphate + cis-hexadec-9-enoyl-[acyl-carrier protein] (n-C16:1) => 1-hexadec-9-enoyl-sn-glycerol 3-phosphate + acyl carrier protein in the cytosol. glycerol-3-phosphate acyltransferase (C16:1) (EC 2.3.1.15), encoded by BE99_RS01215 or (BE99_RS06255 and BE99_RS17220).
- 1-hexadec-9-enoyl-sn-glycerol 3-phosphate + cis-hexadec-9-enoyl-[acyl-carrier protein] (n-C16:1) => acyl carrier protein + 1,2-dihexadec-9-enoyl-sn-glycerol 3-phosphate in the cytosol. 1-hexadec-7-enoyl-sn-glycerol 3-phosphate O-acyltransferase (n-C16:1) (EC 2.3.1.51), encoded by BE99_RS06440.
- CTP + H+ + 1,2-dihexadec-9-enoyl-sn-glycerol 3-phosphate => CDP-1,2-dihexadec-9-enoylglycerol + Diphosphate in the cytosol. CDP-diacylglycerol synthetase (n-C16:1) (EC 2.7.7.41), encoded by BE99_RS23400 or BE99_RS15285.
- CDP-1,2-dihexadec-9-enoylglycerol + H2O => CMP + 2 H+ + 1,2-dihexadec-9-enoyl-sn-glycerol 3-phosphate in the cytosol. CDP-Diacylglycerol pyrophostatase (n-C16:1) (EC 3.6.1.26), encoded by BE99_RS01870.
- CDP-1,2-dihexadec-9-enoylglycerol + Glycerol 3-phosphate => CMP + H+ + Phosphatidylglycerophosphate (dihexadec-9-enoyl, n-C16:1) in the cytosol. Phosphatidylglycerol synthase (n-C16:1) (EC 2.7.8.5), encoded by BE99_RS12420 or BE99_RS15290.
- H2O + Phosphatidylglycerophosphate (dihexadec-9-enoyl, n-C16:1) => Phosphatidylglycerol (dihexadec-9-enoyl, n-C16:1) + phosphate in the cytosol. phosphatidylglycerol phosphate phosphatase (n-C16:1) (EC 3.1.3.27), encoded by BE99_RS21935 or BE99_RS15810.
- CDP-1,2-dihexadec-9-enoylglycerol + L-serine => CMP + H+ + phosphatidylserine (dihexadec-9-enoyl, n-C16:1) in the cytosol. Phosphatidylserine syntase (n-C16:1) (EC 2.7.8.8), encoded by BE99_RS08510.
- H+ + phosphatidylserine (dihexadec-9-enoyl, n-C16:1) => CO2 + phosphatidylethanolamine (dihexadec-9enoyl, n-C16:1) in the cytosol. Phosphatidylserine decarboxylase (n-C16:1) (EC 4.1.1.65), encoded by BE99_RS00530.
- 1-hexadec-9-enoyl-sn-glycerol 3-phosphate + H2O => Glycerol 3-phosphate + H+ + Hexadecenoate (n-C16:1) in the cytosol. Lysophospholipase L1 (2-acylglycerophosphotidate, n-C16:1) (EC 3.1.1.5), encoded by BE99_RS02345.
- Glycerol 3-phosphate + Octadecanoyl-ACP (n-C18:0ACP) => 1-octadecanoyl-sn-glycerol 3-phosphate + acyl carrier protein in the cytosol. glycerol-3-phosphate acyltransferase (C18:0) (EC 2.3.1.15), encoded by BE99_RS01215 or (BE99_RS06255 and BE99_RS17220).
- 1-octadecanoyl-sn-glycerol 3-phosphate + Stearoyl-CoA (n-C18:0CoA) => CoA + 1,2-dioctadecanoyl-sn-glycerol 3-phosphate in the cytosol. stearoyl-1-acylglycerol-3-phosphate O-acyltransferase (EC 2.3.1.51), encoded by BE99_RS06440.
- CTP + H+ + 1,2-dioctadecanoyl-sn-glycerol 3-phosphate => CDP-1,2-dioctadecanoylglycerol + Diphosphate in the cytosol. CDP-diacylglycerol synthetase (n-C18:0) (EC 2.7.7.41), encoded by BE99_RS15285 or BE99_RS23400.
- CDP-1,2-dioctadecanoylglycerol + H2O => CMP + 2 H+ + 1,2-dioctadecanoyl-sn-glycerol 3-phosphate in the cytosol. CDP-Diacylglycerol pyrophostatase (n-C18:0) (EC 3.6.1.26), encoded by BE99_RS01870.
- CDP-1,2-dioctadecanoylglycerol + Glycerol 3-phosphate => CMP + H+ + Phosphatidylglycerophosphate (dioctadecanoyl, n-C18:0) in the cytosol. Phosphatidylglycerol synthase (n-C18:0) (EC 2.7.8.5), encoded by BE99_RS12420 or BE99_RS15290.
- H2O + Phosphatidylglycerophosphate (dioctadecanoyl, n-C18:0) => Phosphatidylglycerol (dioctadecanoyl, n-C18:0) + phosphate in the cytosol. phosphatidylglycerol phosphate phosphatase (n-C18:0) (EC 3.1.3.27), encoded by BE99_RS21935 or BE99_RS15810.
- CDP-1,2-dioctadecanoylglycerol + L-serine => CMP + H+ + phosphatidylserine (dioctadecanoyl, n-C18:0) in the cytosol. Phosphatidylserine syntase (n-C18:0) (EC 2.7.8.8), encoded by BE99_RS08510.
- H+ + phosphatidylserine (dioctadecanoyl, n-C18:0) => CO2 + phosphatidylethanolamine (dioctadecanoyl, n-C18:0) in the cytosol. Phosphatidylserine decarboxylase (n-C18:0) (EC 4.1.1.65), encoded by BE99_RS00530.
- 1-octadecanoyl-sn-glycerol 3-phosphate + Octadecanoyl-ACP (n-C18:0ACP) => acyl carrier protein + 1,2-dioctadecanoyl-sn-glycerol 3-phosphate in the cytosol. 1-octadecanoyl-sn-glycerol 3-phosphate O-acyltransferase (n-C18:0) (EC 2.3.1.51), encoded by BE99_RS06440.
- 1-octadecanoyl-sn-glycerol 3-phosphate + H2O => Glycerol 3-phosphate + H+ + octadecanoate (n-C18:0) in the cytosol. Lysophospholipase L1 (2-acylglycerophosphotidate, n-C18:0) (EC 3.1.1.5), encoded by BE99_RS02345.
- Glycerol 3-phosphate + cis-octadec-11-enoyl-[acyl-carrier protein] (n-C18:1) => 1-octadec-11-enoyl-sn-glycerol 3-phosphate + acyl carrier protein in the cytosol. glycerol-3-phosphate acyltransferase (C18:1) (EC 2.3.1.15), encoded by BE99_RS01215 or (BE99_RS06255 and BE99_RS17220).
- 1-octadec-11-enoyl-sn-glycerol 3-phosphate + cis-octadec-11-enoyl-[acyl-carrier protein] (n-C18:1) => acyl carrier protein + 1,2-dioctadec-11-enoyl-sn-glycerol 3-phosphate in the cytosol. 1-octadec-7-enoyl-sn-glycerol 3-phosphate O-acyltransferase (n-C18:1) (EC 2.3.1.51), encoded by BE99_RS06440.
- CTP + H+ + 1,2-dioctadec-11-enoyl-sn-glycerol 3-phosphate => CDP-1,2-dioctadec-11-enoylglycerol + Diphosphate in the cytosol. CDP-diacylglycerol synthetase (n-C18:1) (EC 2.7.7.41), encoded by BE99_RS23400 or BE99_RS15285.
- CDP-1,2-dioctadec-11-enoylglycerol + H2O => CMP + 2 H+ + 1,2-dioctadec-11-enoyl-sn-glycerol 3-phosphate in the cytosol. CDP-Diacylglycerol pyrophostatase (n-C18:1) (EC 3.6.1.26), encoded by BE99_RS01870.
- CDP-1,2-dioctadec-11-enoylglycerol + Glycerol 3-phosphate => CMP + H+ + Phosphatidylglycerophosphate (dioctadec-11-enoyl, n-C18:1) in the cytosol. Phosphatidylglycerol synthase (n-C18:1) (EC 2.7.8.5), encoded by BE99_RS12420 or BE99_RS15290.
- H2O + Phosphatidylglycerophosphate (dioctadec-11-enoyl, n-C18:1) => Phosphatidylglycerol (dioctadec-11-enoyl, n-C18:1) + phosphate in the cytosol. phosphatidylglycerol phosphate phosphatase (n-C18:1) (EC 3.1.3.27), encoded by BE99_RS21935 or BE99_RS15810.
- CDP-1,2-dioctadec-11-enoylglycerol + L-serine => CMP + H+ + phosphatidylserine (dioctadec-11-enoyl, n-C18:1) in the cytosol. Phosphatidylserine syntase (n-C18:1) (EC 2.7.8.8), encoded by BE99_RS08510.
- H+ + phosphatidylserine (dioctadec-11-enoyl, n-C18:1) => CO2 + phosphatidylethanolamine (dioctadec-11-enoyl, n-C18:1) in the cytosol. Phosphatidylserine decarboxylase (n-C18:1) (EC 4.1.1.65), encoded by BE99_RS00530.
- 1-octadec-11-enoyl-sn-glycerol 3-phosphate + H2O => Glycerol 3-phosphate + H+ + octadecenoate (n-C18:1) in the cytosol. Lysophospholipase L1 (2-acylglycerophosphotidate, n-C18:1) (EC 3.1.1.5), encoded by BE99_RS02345.
- fa4coa,Anteiso-C15:0 CoA Anteisopentadecanoyl-CoA + Glycerol 3-phosphate + H+ => 1-anteisopentadecanoyl-sn-glycerol 3-phosphate (12-methyl-tetradecanoyl, anteiso-C15) + CoA in the cytosol. anteisopentadecanoyl-glycerol-3-phosphate O-acyltransferase (EC 2.3.1.15), encoded by BE99_RS01215 or (BE99_RS17220 and BE99_RS06255).
- 1-anteisopentadecanoyl-sn-glycerol 3-phosphate (12-methyl-tetradecanoyl, anteiso-C15) + fa4coa,Anteiso-C15:0 CoA Anteisopentadecanoyl-CoA => CoA + H+ + 1,2-dianteisopentadecanoyl-sn-glycerol 3-phosphate (12-methyl-tetradecanoyl, anteiso-C15) in the cytosol. anteisopentadecanoyl-1-acylglycerol-3-phosphate O-acyltransferase (EC 2.3.1.51), encoded by BE99_RS06440.
- CTP + H+ + 1,2-dianteisopentadecanoyl-sn-glycerol 3-phosphate (12-methyl-tetradecanoyl, anteiso-C15) => CDP-1,2-dianteisopentadecanoylglycerol (12-methyl-tetradecanoyl, anteiso-C15) + Diphosphate in the cytosol. anteisopentadecanoyl-phosphatidate cytidylyltransferase (EC 2.7.7.41), encoded by BE99_RS15285 or BE99_RS23400.
- CDP-1,2-dianteisopentadecanoylglycerol (12-methyl-tetradecanoyl, anteiso-C15) + Glycerol 3-phosphate => CMP + H+ + Phosphatidylglycerophosphate (12-methyl-tetradecanoyl, anteiso-C15) in the cytosol. anteisopentadecanoyl-CDPdiacylglycerolsn-glycerol-3-phosphate 3-phosphatidyltransferase (EC 2.7.8.5), encoded by BE99_RS15290 or BE99_RS12420.
- H2O + Phosphatidylglycerophosphate (12-methyl-tetradecanoyl, anteiso-C15) => Phosphatidylglycerol (12-methyl-tetradecanoyl, anteiso-C15) + phosphate in the cytosol. anteisopentadecanoyl-Phosphatidylglycerophosphate phosphohydrolase (EC 3.1.3.27), encoded by BE99_RS21935 or BE99_RS15810.
- CDP-1,2-dianteisopentadecanoylglycerol (12-methyl-tetradecanoyl, anteiso-C15) + L-serine => CMP + H+ + Phosphatidylserine (12-methyl-tetradecanoyl, anteiso-C15) in the cytosol. anteisopentadecanoyl-CDPdiacylglycerol-serine O-phosphatidyltransferase (EC 2.7.8.8), encoded by BE99_RS08510.
- H+ + Phosphatidylserine (12-methyl-tetradecanoyl, anteiso-C15) => CO2 + Phosphatidylethanolamine (12-methyl-tetradecanoyl, anteiso-C15) in the cytosol. anteisopentadecanoyl-phosphatidylserine decarboxylase (EC 4.1.1.65), encoded by BE99_RS00530.
- fa12coa,Anteiso-C17:0 CoA Anteisoheptadecanoyl-CoA + Glycerol 3-phosphate => 1-anteisoheptadecanoyl-sn-glycerol 3-phosphate (14-methyl-hexadecanoyl, anteiso-C17) + CoA in the cytosol. anteisoheptadecanoyl-glycerol-3-phosphate O-acyltransferase (EC 2.3.1.15), encoded by BE99_RS01215 or (BE99_RS17220 and BE99_RS06255).
- 1-anteisoheptadecanoyl-sn-glycerol 3-phosphate (14-methyl-hexadecanoyl, anteiso-C17) + fa12coa,Anteiso-C17:0 CoA Anteisoheptadecanoyl-CoA => CoA + 1,2-dianteisoheptadecanoyl-sn-glycerol 3-phosphate (14-methyl-hexadecanoyl, anteiso-C17) in the cytosol. anteisoheptadecanoyl-1-acylglycerol-3-phosphate O-acyltransferase (EC 2.3.1.51), encoded by BE99_RS06440.
- CTP + H+ + 1,2-dianteisoheptadecanoyl-sn-glycerol 3-phosphate (14-methyl-hexadecanoyl, anteiso-C17) => CDP-1,2-dianteisoheptadecanoylglycerol (14-methyl-hexadecanoyl, anteiso-C17) + Diphosphate in the cytosol. anteisoheptadecanoyl-phosphatidate cytidylyltransferase (EC 2.7.7.41), encoded by BE99_RS15285 or BE99_RS23400.

Subsystem: Glycerophospholipid metabolism